Nitrogen metabolism in an organism or community that the file does not name
Subsystem of bin15.mdl (vicru93/Community-scale-metabolic-modelling-in-AD), a genome-scale metabolic model of an organism or community that the file does not name. It holds 3 reactions and 4 genes.
The model file names no subsystems; reactions are grouped by the subsystem or pathway that their identifiers have in BiGG, VMH, KEGG or MetaCyc, so a group may be only a fragment of its pathway.

1. nitrous-oxide:NAD+ oxidoreductase (rxn01806_c0), EC 1.7.1.14
   NADH [cytosol] + H+ [cytosol] + 2 NO [extracellular space] → H2O [cytosol] + NAD [cytosol] + Nitrous oxide [extracellular space]
   Genes: bin15_SPAdes_re-assembly_contigs.fa_assembly.RAST.CDS.2917 and bin15_SPAdes_re-assembly_contigs.fa_assembly.RAST.CDS.2917_mRNA

2. Allantoin amidohydrolase (rxn01748_c0), EC 3.5.2.5
   H2O + Allantoin ⇌ Allantoate  (cytosol)
   Genes: bin15_SPAdes_re-assembly_contigs.fa_assembly.RAST.CDS.1122_mRNA and bin15_SPAdes_re-assembly_contigs.fa_assembly.RAST.CDS.1122

3. carbamate hydro-lyase (rxn05064_c0), EC 3.5.1.110, 4.2.1.104
   2 H+ + Carbamate → CO2 + NH3  (cytosol)

Genes: bin15_SPAdes_re-assembly_contigs.fa_assembly.RAST.CDS.2917, bin15_SPAdes_re-assembly_contigs.fa_assembly.RAST.CDS.2917_mRNA, bin15_SPAdes_re-assembly_contigs.fa_assembly.RAST.CDS.1122_mRNA, bin15_SPAdes_re-assembly_contigs.fa_assembly.RAST.CDS.1122